KBase model GCF_000012425.1: Vitamin B6 metabolism
Organism: Dechloromonas aromatica RCB
6 reactions and 8 genes.
The model file names no subsystems; reactions are grouped by the subsystem or pathway that their identifiers have in BiGG, VMH, KEGG or MetaCyc, so a group may be only a fragment of its pathway.

- 1-deoxy-D-xylulose5-phosphate + 3-Amino-2-oxopropyl phosphate => 2 H2O + Phosphate + H+ + Pyridoxine phosphate in the cytosol. pyridoxine 5'-phosphate synthase (EC 2.6.99.2), encoded by DARO_RS10465. KEGG R05838.
- H2O + NAD + D-Erythrose4-phosphate => NADH + 2 H+ + 4-Phosphoerythronate in the cytosol. D-erythrose 4-phosphate:NAD+ oxidoreductase (EC 1.2.1.72), encoded by (DARO_RS18325 and DARO_RS18490) or DARO_RS18330. KEGG R01825.
- NAD + 4-(Phosphonooxy)-threonine <=> NADH + H+ + 2-Amino-3-oxo-4-phosphonooxybutyrate in the cytosol. NAD-dependent threonine 4-phosphate dehydrogenase (EC 1.1.1.262), encoded by DARO_RS18650. KEGG R05681.
- H2O + 4-(Phosphonooxy)-threonine => Phosphate + 4-Hydroxy-L-threonine in the cytosol. O-Phospho-4-hydroxy-L-threonine phospho-lyase (adding water) (EC 4.2.3.1), encoded by DARO_RS12275. KEGG R05086.
- 2-Oxoglutarate + 4-(Phosphonooxy)-threonine <=> L-Glutamate + 2-Oxo-3-hydroxy-4-phosphobutanoate in the cytosol. O-Phospho-4-hydroxy-L-threonine:2-oxoglutarate aminotransferase (EC 2.6.1.52), encoded by DARO_RS05125 and DARO_RS06400. KEGG R05085.
- L-Glutamine + Glyceraldehyde3-phosphate + D-Ribulose5-phosphate => 3 H2O + Phosphate + Pyridoxal phosphate + L-Glutamate + H+ in the cytosol. Pyridoxal 5-phosphate synthase, no gene assigned.